# Biosynthesis of amino acids - Microbacterium wangruii
KEGG pathway mwn01230
Organism: Microbacterium wangruii (Prokaryotes > Bacteria > Actinomycetota > Microbacterium)
The steps and any description are KEGG's general ones. This genome's genes are matched to them by orthology.
Only part of this genome's gene assignments is listed here.
Class: Pathway map

## Valine/isoleucine biosynthesis, pyruvate => valine / 2-oxobutanoate => isoleucine (module M00019, complete in this genome)
1. Pyruvate => (S)-2-Acetolactate. (S)-2-Acetolactate + CO2 <=> 2 Pyruvate (R00226, EC 2.2.1.6). Catalysed by acetolactate synthase I/II/III large subunit: QNO26_09075, QNO26_11975; acetolactate synthase I/III small subunit: ilvN (QNO26_09070).
2. (S)-2-Acetolactate <=> 3-Hydroxy-3-methyl-2-oxobutanoic acid (R05071, EC 1.1.1.86). Catalysed by ketol-acid reductoisomerase: ilvC (QNO26_09065).
3. 3-Hydroxy-3-methyl-2-oxobutanoic acid => (R)-2,3-Dihydroxy-3-methylbutanoate. (R)-2,3-Dihydroxy-3-methylbutanoate + NADP+ <=> 3-Hydroxy-3-methyl-2-oxobutanoic acid + NADPH + H+ (R04440, EC 1.1.1.86). Catalysed by ketol-acid reductoisomerase: ilvC.
  Alternative to steps 2-3: (S)-2-Acetolactate => (R)-2,3-Dihydroxy-3-methylbutanoate. (R)-2,3-Dihydroxy-3-methylbutanoate + NADP+ <=> (S)-2-Acetolactate + NADPH + H+ (R04439, EC 1.1.1.86). Catalysed by ketol-acid reductoisomerase: ilvC.
4. (R)-2,3-Dihydroxy-3-methylbutanoate => 3-Methyl-2-oxobutanoic acid. (R)-2,3-Dihydroxy-3-methylbutanoate <=> 3-Methyl-2-oxobutanoic acid + H2O (R04441, EC 4.2.1.9). Catalysed by dihydroxy-acid dehydratase: ilvD (QNO26_09080).
5. 3-Methyl-2-oxobutanoic acid <=> L-Valine. Reaction R01214.
6. New starting compound: 2-Oxobutanoate => (S)-2-Aceto-2-hydroxybutanoate. Pyruvate + 2-Oxobutanoate <=> (S)-2-Aceto-2-hydroxybutanoate + CO2 (R08648, EC 2.2.1.6). Catalysed by acetolactate synthase I/II/III large subunit: QNO26_09075, QNO26_11975; acetolactate synthase I/III small subunit: ilvN.
7. (S)-2-Aceto-2-hydroxybutanoate <=> (R)-3-Hydroxy-3-methyl-2-oxopentanoate (R05069, EC 1.1.1.86). Catalysed by ketol-acid reductoisomerase: ilvC.
8. (R)-3-Hydroxy-3-methyl-2-oxopentanoate => (R)-2,3-Dihydroxy-3-methylpentanoate. (R)-2,3-Dihydroxy-3-methylpentanoate + NADP+ <=> (R)-3-Hydroxy-3-methyl-2-oxopentanoate + NADPH + H+ (R05068, EC 1.1.1.86). Catalysed by ketol-acid reductoisomerase: ilvC.
9. (R)-2,3-Dihydroxy-3-methylpentanoate => (S)-3-Methyl-2-oxopentanoic acid. (R)-2,3-Dihydroxy-3-methylpentanoate <=> (S)-3-Methyl-2-oxopentanoic acid + H2O (R05070, EC 4.2.1.9). Catalysed by dihydroxy-acid dehydratase: ilvD.
10. (S)-3-Methyl-2-oxopentanoic acid <=> L-Isoleucine. Reaction R02199.

## Lysine biosynthesis, succinyl-DAP pathway, aspartate => lysine (module M00016, complete in this genome)
1. L-Aspartate => 4-Phospho-L-aspartate. Reaction R00480.
2. 4-Phospho-L-aspartate => L-Aspartate 4-semialdehyde. Reaction R02291.
3. L-Aspartate 4-semialdehyde => (2S,4S)-4-Hydroxy-2,3,4,5-tetrahydrodipicolinate. L-Aspartate 4-semialdehyde + Pyruvate <=> (2S,4S)-4-Hydroxy-2,3,4,5-tetrahydrodipicolinate + H2O (R10147, EC 4.3.3.7). Catalysed by 4-hydroxy-tetrahydrodipicolinate synthase: dapA (QNO26_10500).
4. (2S,4S)-4-Hydroxy-2,3,4,5-tetrahydrodipicolinate => 2,3,4,5-Tetrahydrodipicolinate. 2,3,4,5-Tetrahydrodipicolinate + NAD+ + H2O <=> (2S,4S)-4-Hydroxy-2,3,4,5-tetrahydrodipicolinate + NADH + H+ (R04198, EC 1.17.1.8). Catalysed by 4-hydroxy-tetrahydrodipicolinate reductase: dapB (QNO26_10550). Alternatively: 2,3,4,5-Tetrahydrodipicolinate + NADP+ + H2O <=> (2S,4S)-4-Hydroxy-2,3,4,5-tetrahydrodipicolinate + NADPH + H+ (R04199, EC 1.17.1.8). Catalysed by 4-hydroxy-tetrahydrodipicolinate reductase: dapB.
5. 2,3,4,5-Tetrahydrodipicolinate => N-Succinyl-2-L-amino-6-oxoheptanedioate. Succinyl-CoA + 2,3,4,5-Tetrahydrodipicolinate + H2O <=> CoA + N-Succinyl-2-L-amino-6-oxoheptanedioate (R04365, EC 2.3.1.117). Catalysed by 2,3,4,5-tetrahydropyridine-2,6-dicarboxylate N-succinyltransferase: dapD (QNO26_06270).
6. N-Succinyl-2-L-amino-6-oxoheptanedioate => N-Succinyl-LL-2,6-diaminoheptanedioate. Reaction R04475.
7. N-Succinyl-LL-2,6-diaminoheptanedioate => LL-2,6-Diaminoheptanedioate. N-Succinyl-LL-2,6-diaminoheptanedioate + H2O <=> Succinate + LL-2,6-Diaminoheptanedioate (R02734, EC 3.5.1.18). Catalysed by succinyl-diaminopimelate desuccinylase: dapE (QNO26_06275).
8. LL-2,6-Diaminoheptanedioate <=> meso-2,6-Diaminoheptanedioate (R02735, EC 5.1.1.7). Catalysed by diaminopimelate epimerase: dapF (QNO26_10445).
9. meso-2,6-Diaminoheptanedioate => L-Lysine. meso-2,6-Diaminoheptanedioate <=> L-Lysine + CO2 (R00451, EC 4.1.1.20). Catalysed by diaminopimelate decarboxylase: lysA (QNO26_11010).

## Pentose phosphate pathway, non-oxidative phase, fructose-6P => ribose-5P (module M00007, complete in this genome)
1. D-Fructose 6-phosphate + D-Glyceraldehyde 3-phosphate <=> D-Erythrose 4-phosphate + D-Xylulose 5-phosphate (R01067, EC 2.2.1.1). Catalysed by transketolase: tkt (QNO26_09405).
2. D-Erythrose 4-phosphate + D-Fructose 6-phosphate <=> Sedoheptulose 7-phosphate + D-Glyceraldehyde 3-phosphate. Sedoheptulose 7-phosphate + D-Glyceraldehyde 3-phosphate <=> D-Erythrose 4-phosphate + D-Fructose 6-phosphate (R08575, EC 2.2.1.2). Catalysed by transaldolase: tal (QNO26_09410).
3. Sedoheptulose 7-phosphate + D-Glyceraldehyde 3-phosphate <=> D-Ribose 5-phosphate + D-Xylulose 5-phosphate (R01641, EC 2.2.1.1). Catalysed by transketolase: tkt.
4. D-Xylulose 5-phosphate <=> D-Ribulose 5-phosphate. D-Ribulose 5-phosphate <=> D-Xylulose 5-phosphate (R01529, EC 5.1.3.1). Catalysed by ribulose-phosphate 3-epimerase: rpe (QNO26_07135).
5. D-Ribulose 5-phosphate <=> D-Ribose 5-phosphate. D-Ribose 5-phosphate <=> D-Ribulose 5-phosphate (R01056, EC 5.3.1.6). Catalysed by ribose 5-phosphate isomerase B: QNO26_13055.

## Serine biosynthesis, glycerate-3P => serine (module M00020, complete in this genome)
1. 3-Phospho-D-glycerate <=> 3-Phosphonooxypyruvate. 3-Phospho-D-glycerate + NAD+ <=> 3-Phosphonooxypyruvate + NADH + H+ (R01513, EC 1.1.1.95). Catalysed by D-3-phosphoglycerate dehydrogenase / 2-oxoglutarate reductase: serA (QNO26_08965).
2. 3-Phosphonooxypyruvate <=> O-Phospho-L-serine. O-Phospho-L-serine + 2-Oxoglutarate <=> 3-Phosphonooxypyruvate + L-Glutamate (R04173, EC 2.6.1.52). Catalysed by phosphoserine aminotransferase: serC (QNO26_04630).
3. O-Phospho-L-serine => L-Serine. O-Phospho-L-serine + H2O <=> L-Serine + Orthophosphate (R00582, EC 3.1.3.3). Catalysed by phosphoserine phosphatase: serB (QNO26_06715).

## Arginine biosynthesis, ornithine => arginine (module M00844, complete in this genome)
1. Carbamoyl phosphate + L-Ornithine => L-Citrulline. Carbamoyl phosphate + L-Ornithine <=> Orthophosphate + L-Citrulline (R01398, EC 2.1.3.3). Catalysed by ornithine carbamoyltransferase: argF (QNO26_10295).
2. L-Citrulline + L-Aspartate => N-(L-Arginino)succinate. ATP + L-Citrulline + L-Aspartate <=> AMP + Diphosphate + N-(L-Arginino)succinate (R01954, EC 6.3.4.5). Catalysed by argininosuccinate synthase: argG (QNO26_00235).
3. N-(L-Arginino)succinate => L-Arginine + Fumarate. N-(L-Arginino)succinate <=> Fumarate + L-Arginine (R01086, EC 4.3.2.1). Catalysed by argininosuccinate lyase: argH (QNO26_10285).

## Cysteine biosynthesis, serine => cysteine (module M00021, complete in this genome)
1. L-Serine => O-Acetyl-L-serine. L-Serine + Acetyl-CoA <=> O-Acetyl-L-serine + CoA (R00586, EC 2.3.1.30). Catalysed by serine O-acetyltransferase: cysE (QNO26_10970).
2. O-Acetyl-L-serine + Hydrogen sulfide => L-Cysteine. O-Acetyl-L-serine + Hydrogen sulfide <=> L-Cysteine + Acetate (R00897, EC 2.5.1.47). Catalysed by cysteine synthase: cysK (QNO26_10965).

## Formaldehyde assimilation, ribulose monophosphate pathway (module M00345, complete in this genome)
1. D-Ribulose 5-phosphate + Formaldehyde <=> D-arabino-Hex-3-ulose 6-phosphate (R05338, EC 4.1.2.43). Catalysed by 3-hexulose-6-phosphate synthase / 6-phospho-3-hexuloisomerase: QNO26_04985.
2. D-arabino-Hex-3-ulose 6-phosphate <=> D-Fructose 6-phosphate (R05339, EC 5.3.1.27). Catalysed by 3-hexulose-6-phosphate synthase / 6-phospho-3-hexuloisomerase: QNO26_04985.
3. D-Fructose 6-phosphate <=> D-Fructose 1,6-bisphosphate. Reaction R00756.
4. D-Fructose 1,6-bisphosphate <=> D-Glyceraldehyde 3-phosphate. Reaction R01068.

## Proline biosynthesis, glutamate => proline (module M00015, complete in this genome)
1. L-Glutamate => L-Glutamyl 5-phosphate. ATP + L-Glutamate <=> ADP + L-Glutamyl 5-phosphate (R00239, EC 2.7.2.11). Catalysed by glutamate 5-kinase: proB (QNO26_08155).
2. L-Glutamyl 5-phosphate => L-Glutamate 5-semialdehyde. Reaction R03313.
3. L-Glutamate 5-semialdehyde => (S)-1-Pyrroline-5-carboxylate. L-Glutamate 5-semialdehyde <=> (S)-1-Pyrroline-5-carboxylate + H2O (R03314). Non-enzymatic.
4. (S)-1-Pyrroline-5-carboxylate => L-Proline. L-Proline + NADP+ <=> (S)-1-Pyrroline-5-carboxylate + NADPH + H+ (R01251, EC 1.5.1.2). Catalysed by pyrroline-5-carboxylate reductase: proC (QNO26_02740).

## Shikimate pathway, phosphoenolpyruvate + erythrose-4P => chorismate (module M00022, partly present)
1. Phosphoenolpyruvate + D-Erythrose 4-phosphate => 2-Dehydro-3-deoxy-D-arabino-heptonate 7-phosphate. Phosphoenolpyruvate + D-Erythrose 4-phosphate + H2O <=> 2-Dehydro-3-deoxy-D-arabino-heptonate 7-phosphate + Orthophosphate (R01826, EC 2.5.1.54). Catalysed by 3-deoxy-7-phosphoheptulonate synthase: QNO26_09820.
2. 2-Dehydro-3-deoxy-D-arabino-heptonate 7-phosphate => 3-Dehydroquinate. 2-Dehydro-3-deoxy-D-arabino-heptonate 7-phosphate <=> 3-Dehydroquinate + Orthophosphate (R03083, EC 4.2.3.4). Catalysed by 3-dehydroquinate synthase: aroB (QNO26_07235).
3. 3-Dehydroquinate => 3-Dehydroshikimate. 3-Dehydroquinate <=> 3-Dehydroshikimate + H2O (R03084, EC 4.2.1.10). Catalysed by 3-dehydroquinate dehydratase II: aroQ (QNO26_07225).
4. 3-Dehydroshikimate => Shikimate. Reaction R02413.
5. Shikimate => Shikimate 3-phosphate. Reaction R02412.
6. Shikimate 3-phosphate => 5-O-(1-Carboxyvinyl)-3-phosphoshikimate. Reaction R03460.
7. 5-O-(1-Carboxyvinyl)-3-phosphoshikimate => Chorismate. 5-O-(1-Carboxyvinyl)-3-phosphoshikimate <=> Chorismate + Orthophosphate (R01714, EC 4.2.3.5). Catalysed by chorismate synthase: aroC (QNO26_07245).

## Further reactions
  L-Homoserine => O-Succinyl-L-homoserine. Succinyl-CoA + L-Homoserine <=> CoA + O-Succinyl-L-homoserine (R01777, EC 2.3.1.46). Catalysed by homoserine O-acetyltransferase/O-succinyltransferase: QNO26_11205.
  L-Homoserine => O-Phospho-L-homoserine. ATP + L-Homoserine <=> ADP + O-Phospho-L-homoserine (R01771, EC 2.7.1.39). Catalysed by homoserine kinase: thrB (QNO26_10995).
  N-Acetyl-L-glutamate => N-Acetyl-L-glutamate 5-phosphate. ATP + N-Acetyl-L-glutamate <=> ADP + N-Acetyl-L-glutamate 5-phosphate (R02649, EC 2.7.2.8). Catalysed by acetylglutamate kinase: argB (QNO26_10305).
  N-Acetyl-L-glutamate 5-phosphate => N-Acetyl-L-glutamate 5-semialdehyde. N-Acetyl-L-glutamate 5-semialdehyde + Orthophosphate + NADP+ <=> N-Acetyl-L-glutamate 5-phosphate + NADPH + H+ (R03443, EC 1.2.1.38). Catalysed by N-acetyl-gamma-glutamyl-phosphate reductase: argC (QNO26_10315).
  D-Glyceraldehyde 3-phosphate <=> 3-Phospho-D-glyceroyl phosphate. D-Glyceraldehyde 3-phosphate + Orthophosphate + NAD+ <=> 3-Phospho-D-glyceroyl phosphate + NADH + H+ (R01061, EC 1.2.1.12). Catalysed by glyceraldehyde 3-phosphate dehydrogenase (phosphorylating): gap (QNO26_09455).
  2-Phospho-D-glycerate <=> Phosphoenolpyruvate. 2-Phospho-D-glycerate <=> Phosphoenolpyruvate + H2O (R00658, EC 4.2.1.11). Catalysed by enolase 1/2/3: eno (QNO26_05770).
  Phosphoenolpyruvate => Pyruvate. ATP + Pyruvate <=> ADP + Phosphoenolpyruvate (R00200, EC 2.7.1.40). Catalysed by pyruvate kinase: pyk (QNO26_07070).
  L-Threonine => 2-Oxobutanoate. L-Threonine <=> 2-Oxobutanoate + Ammonia (R00996, EC 4.3.1.19). Catalysed by threonine dehydratase: ilvA (QNO26_05840).
  L-Methionine => S-Adenosyl-L-methionine. Orthophosphate + Diphosphate + S-Adenosyl-L-methionine <=> ATP + L-Methionine + H2O (R00177, EC 2.5.1.6). Catalysed by S-adenosylmethionine synthetase: metK (QNO26_07155).
  1-(2-Carboxyphenylamino)-1-deoxy-D-ribulose 5-phosphate => Indoleglycerol phosphate. 1-(2-Carboxyphenylamino)-1-deoxy-D-ribulose 5-phosphate <=> Indoleglycerol phosphate + CO2 + H2O (R03508, EC 4.1.1.48). Catalysed by indole-3-glycerol phosphate synthase: trpC (QNO26_07100).
  Indoleglycerol phosphate => L-Tryptophan. L-Serine + Indoleglycerol phosphate <=> L-Tryptophan + D-Glyceraldehyde 3-phosphate + H2O (R02722, EC 4.2.1.20). Catalysed by tryptophan synthase alpha chain: trpA (QNO26_07090).
  O-Phospho-L-homoserine => L-Threonine. O-Phospho-L-homoserine + H2O <=> L-Threonine + Orthophosphate (R01466, EC 4.2.3.1). Catalysed by threonine synthase: thrC (QNO26_11000).
  (R)-2-Methylmalate => 2-Methylmaleate. (R)-2-Methylmalate <=> 2-Methylmaleate + H2O (R03896, EC 4.2.1.35). Catalysed by 3-isopropylmalate/(R)-2-methylmalate dehydratase large subunit: leuC (QNO26_08840); 3-isopropylmalate/(R)-2-methylmalate dehydratase small subunit: leuD (QNO26_08835).
  2-Methylmaleate => D-erythro-3-Methylmalate. 2-Methylmaleate + H2O <=> D-erythro-3-Methylmalate (R03898, EC 4.2.1.35). Catalysed by 3-isopropylmalate/(R)-2-methylmalate dehydratase large subunit: leuC; 3-isopropylmalate/(R)-2-methylmalate dehydratase small subunit: leuD.
  Prephenate => Phenylpyruvate. Prephenate <=> Phenylpyruvate + H2O + CO2 (R01373, EC 4.2.1.51). Catalysed by prephenate dehydratase: pheA (QNO26_01870).
  Phenylpyruvate => L-Phenylalanine. L-Phenylalanine + 2-Oxoglutarate <=> Phenylpyruvate + L-Glutamate (R00694, EC 2.6.1.1). Catalysed by aspartate aminotransferase: QNO26_03200.
  3-(4-Hydroxyphenyl)pyruvate => L-Tyrosine. L-Tyrosine + 2-Oxoglutarate <=> 3-(4-Hydroxyphenyl)pyruvate + L-Glutamate (R00734, EC 2.6.1.1). Catalysed by aspartate aminotransferase: QNO26_03200.
  Oxaloacetate + Acetyl-CoA => Citrate. Citrate + CoA <=> Acetyl-CoA + H2O + Oxaloacetate (R00351, EC 2.3.3.5). Catalysed by 2-methylcitrate synthase: QNO26_01380.
  L-Arogenate => L-Phenylalanine. L-Arogenate <=> L-Phenylalanine + H2O + CO2 (R00691, EC 4.2.1.51). Catalysed by prephenate dehydratase: pheA.
  5-Phospho-alpha-D-ribose 1-diphosphate => 1-(5-Phospho-D-ribosyl)-ATP. 1-(5-Phospho-D-ribosyl)-ATP + Diphosphate <=> ATP + 5-Phospho-alpha-D-ribose 1-diphosphate (R01071, EC 2.4.2.17). Catalysed by ATP phosphoribosyltransferase: hisG (QNO26_07125).
  1-(5-Phospho-D-ribosyl)-ATP => Phosphoribosyl-AMP. 1-(5-Phospho-D-ribosyl)-ATP + H2O <=> Phosphoribosyl-AMP + Diphosphate (R04035, EC 3.6.1.31). Catalysed by phosphoribosyl-ATP pyrophosphohydrolase: QNO26_07130.
  Phosphoribosyl-AMP => 5-(5-Phospho-D-ribosylaminoformimino)-1-(5-phosphoribosyl)-imidazole-4-carboxamide. Phosphoribosyl-AMP + H2O <=> 5-(5-Phospho-D-ribosylaminoformimino)-1-(5-phosphoribosyl)-imidazole-4-carboxamide (R04037, EC 3.5.4.19). Catalysed by phosphoribosyl-AMP cyclohydrolase: hisI (QNO26_07115).
  N-(5'-Phospho-D-1'-ribulosylformimino)-5-amino-1-(5''-phospho-D-ribosyl)-4-imidazolecarboxamide => D-erythro-1-(Imidazol-4-yl)glycerol 3-phosphate. N-(5'-Phospho-D-1'-ribulosylformimino)-5-amino-1-(5''-phospho-D-ribosyl)-4-imidazolecarboxamide + L-Glutamine <=> D-erythro-1-(Imidazol-4-yl)glycerol 3-phosphate + 1-(5'-Phosphoribosyl)-5-amino-4-imidazolecarboxamide + L-Glutamate (R04558, EC 4.3.2.10). Catalysed by imidazole glycerol-phosphate synthase subunit HisF: hisF (QNO26_07120); imidazole glycerol-phosphate synthase subunit HisH: hisH (QNO26_10395).
  3-Methyl-2-oxobutanoic acid => alpha-Isopropylmalate. alpha-Isopropylmalate + CoA <=> Acetyl-CoA + 3-Methyl-2-oxobutanoic acid + H2O (R01213, EC 2.3.3.13). Catalysed by 2-isopropylmalate synthase: leuA (QNO26_07835).
  alpha-Isopropylmalate => (2R,3S)-3-Isopropylmalate. (2R,3S)-3-Isopropylmalate <=> alpha-Isopropylmalate (R10170, EC 4.2.1.33). Catalysed by 3-isopropylmalate/(R)-2-methylmalate dehydratase large subunit: leuC; 3-isopropylmalate/(R)-2-methylmalate dehydratase small subunit: leuD.
  L-Aspartate <=> Oxaloacetate. L-Aspartate + 2-Oxoglutarate <=> Oxaloacetate + L-Glutamate (R00355, EC 2.6.1.1). Catalysed by aspartate aminotransferase: QNO26_03200.
  L-Glutamate => L-Glutamine. ATP + L-Glutamate + Ammonia <=> ADP + Orthophosphate + L-Glutamine (R00253, EC 6.3.1.2). Catalysed by glutamine synthetase: glnA (QNO26_07585), glnA (QNO26_07670).
  L-Glutamine => L-Glutamate. 2 L-Glutamate + NADP+ <=> L-Glutamine + 2-Oxoglutarate + NADPH + H+ (R00114, EC 1.4.1.13). Catalysed by glutamate synthase (NADPH) large chain: gltB (QNO26_07080).
  Glycine <=> L-Serine. 5,10-Methylenetetrahydrofolate + Glycine + H2O <=> Tetrahydrofolate + L-Serine (R00945, EC 2.1.2.1). Catalysed by glycine hydroxymethyltransferase: glyA (QNO26_12040).
  L-Serine => Pyruvate. L-Serine <=> Pyruvate + Ammonia (R00220, EC 4.3.1.19). Catalysed by threonine dehydratase: ilvA.
  (S)-1-Pyrroline-5-carboxylate => L-Proline. L-Proline + NAD+ <=> (S)-1-Pyrroline-5-carboxylate + NADH + H+ (R01248, EC 1.5.1.2). Catalysed by pyrroline-5-carboxylate reductase: proC.
  O-Phospho-L-serine => L-Cysteine. O-Phospho-L-serine + Hydrogen sulfide <=> L-Cysteine + Orthophosphate (R07274, EC 2.5.1.47). Catalysed by cysteine synthase: cysK.
  L-Histidinol => L-Histidine. L-Histidinol + 2 NAD+ + H2O <=> L-Histidine + 2 NADH + 2 H+ (R01158, EC 1.1.1.23). Catalysed by histidinol dehydrogenase: hisD (QNO26_09680).

## Modules complete in this genome
  Valine/isoleucine biosynthesis, pyruvate => valine / 2-oxobutanoate => isoleucine (M00019)
  Serine biosynthesis, glycerate-3P => serine (M00020)
  Cysteine biosynthesis, serine => cysteine (M00021)
  Histidine biosynthesis, PRPP => histidine (M00026)
  Ornithine biosynthesis, glutamate => ornithine (M00028)
  Formaldehyde assimilation, ribulose monophosphate pathway (M00345)
  Citrate cycle, first carbon oxidation, oxaloacetate => 2-oxoglutarate (M00010)
  Glycolysis, core module involving three-carbon compounds (M00002)
  Pentose phosphate pathway, non-oxidative phase, fructose-6P => ribose-5P (M00007)
  Proline biosynthesis, glutamate => proline (M00015)
  Lysine biosynthesis, succinyl-DAP pathway, aspartate => lysine (M00016)
  Isoleucine biosynthesis, threonine => 2-oxobutanoate => isoleucine (M00570)
  Leucine biosynthesis, 2-oxoisovalerate => 2-oxoisocaproate (M00432)
  Arginine biosynthesis, ornithine => arginine (M00844)
